One subsystem of No description (dengxiao01/model_contorl), a genome-scale metabolic model of Klebsiella pneumoniae subsp. pneumoniae MGH 78578: 3 reactions and 3 genes.
The model file names no subsystems; reactions are grouped by the subsystem or pathway that their identifiers have in BiGG, VMH, KEGG or MetaCyc, so a group may be only a fragment of its pathway.

1. mnxr100737, EC 2.7.1.39
   O-phospho-L-homoserine + H(+) + ADP ⇌ L-homoserine + ATP  (generic compartment 1)
   Genes: thrB;KPN78578_00030;KPN_00003

2. mnxr104300, EC 3.5.1.18
   succinate + (2S,6S)-2,6-diaminoheptanedioate ⇌ N-succinyl-(2S,6S)-2,6-diaminoheptanedioate + H2O  (generic compartment 1)
   Genes: dapE;KPN78578_27540;KPN_02805

3. mnxr188900, EC 2.3.1.117
   succinyl-CoA + (S)-2,3,4,5-tetrahydrodipicolinate + H2O ⇌ (S)-2-succinylamino-6-oxoheptanedioate + CoA  (generic compartment 1)
   Genes: dapD;KPN78578_01780;KPN_00179

Genes: thrB;KPN78578_00030;KPN_00003, dapE;KPN78578_27540;KPN_02805, dapD;KPN78578_01780;KPN_00179

Subsystem: Threonine and Lysine Metabolism